Propanoate metabolism in Shigella flexneri 2930 71
Subsystem of AGORA2 Shigella flexneri 2930 71, a genome-scale metabolic model of Shigella flexneri 2930 71, version 2.01. It holds 7 reactions and 12 genes.

reaction | equation | compartment | EC | gene rule | PMID
AACOAT: Acetoacetyl Coenzyme A:Acetate Coa-Transferase | Acetoacetate + ATP + CoA → Acetoacetyl-CoA + AMP + Diphosphate | cytosol | 6.2.1.16 | unknown gene and SF293071_RS13175 | -
MICITDr: 2-Methylisocitrate Dehydratase | (Z)-but-2-ene-1,2,3-tricarboxylate + H2O ⇌ (2S,3R)-3-hydroxybutane-1,2,3-tricarboxylate | cytosol | 4.2.1.99 | SF293071_RS13755 | -
MMM2r: Methylmalonyl-CoA mutase | Succinyl-CoA ⇌ (R)-methylmalonyl-CoA(5-) | cytosol | 5.4.99.2 | SF293071_RS06590 | -
OBTFL: 2-Oxobutanoate formate lyase | 2-Oxobutanoate + CoA → Formate + Propanoyl-CoA | cytosol | 2.3.1.54 | (SF293071_RS04095 or SF293071_RS16160 or SF293071_RS15635 or SF293071_RS05525 or SF293071_RS28315) or SF293071_RS05525 | -
PTA2: Phosphate acetyltransferase | phosphate + Propanoyl-CoA → CoA + Propanoyl phosphate | cytosol | 2.3.1.8 | SF293071_RS08945 | -
PPAKr: Propionate kinase | ADP + Propanoyl phosphate ⇌ ATP + Propionate | cytosol | 2.7.2.1 | (SF293071_RS08950 or SF293071_RS05520) or SF293071_RS05520 | -
ACCOAL: Acetate Coenzyme A Ligase (ADP-Forming) | ATP + CoA + Propionate → ADP + phosphate + Propanoyl-CoA | cytosol | 6.2.1.13 | SF293071_RS04425 and unknown gene | -